Lactobacillus ultunensis DSM 16047 (Tjmoutinho/Lactobacillus): Nicotinate and nicotinamide metabolism
Organism: Lactobacillus ultunensis DSM 16047
8 reactions and 9 genes.
The model file names no subsystems; reactions are grouped by the subsystem or pathway that their identifiers have in BiGG, VMH, KEGG or MetaCyc, so a group may be only a fragment of its pathway.

reaction | equation | compartment | EC | gene rule | PMID
Nicotinamide amidohydrolase | H2O + Nicotinamide → NH3 + Niacin | cytosol | 3.5.1.19, 3.5.1.4 | 525365_._3_._peg_._1590 | -
Nicotinate D-ribonucleotide:diphosphate phosphoribosyltransferase | PPi + Nicotinate ribonucleotide ⇌ PRPP + Niacin | cytosol | 2.4.2.11 | 525365_._3_._peg_._1589 or 525365_._3_._peg_._574 | -
Nicotinate-nucleotide:pyrophosphate phosphoribosyltransferase (carboxylating) | H+ + PRPP + Quinolinate → CO2 + PPi + Nicotinate ribonucleotide | cytosol | 2.4.2.19 | 525365_._3_._peg_._1176 or 525365_._3_._peg_._1693 | -
ATP:nicotinamide-nucleotide adenylyltransferase | ATP + Nicotinate ribonucleotide ⇌ PPi + Deamido-NAD | cytosol | 2.7.7.1, 2.7.7.18 | 525365_._3_._peg_._1520 or 525365_._3_._peg_._1520 | -
deamido-NAD+:ammonia ligase (AMP-forming) | ATP + NH3 + Deamido-NAD → NAD + PPi + AMP + 2 H+ | cytosol | 6.3.1.5, 6.3.5.1 | 525365_._3_._peg_._575 | -
ATP:N-ribosylnicotinamide 5'-phosphotransferase | ATP + N-Ribosylnicotinamide ⇌ ADP + H+ + Nicotinamide ribonucleotide | cytosol | 2.7.1.22 | 525365_._3_._peg_._1293 | -
ATP:nicotinamide-nucleotide adenylyltransferase | ATP + Nicotinamide ribonucleotide ⇌ NAD + PPi | cytosol | 2.7.7.1, 2.7.7.18 | 525365_._3_._peg_._1520 | -
ATP:NAD+ 2'-phosphotransferase | ATP + NAD ⇌ NADP + ADP + H+ | cytosol | 2.7.1.23 | 525365_._3_._peg_._703 | -